Central Metabolism in an organism or community that the file does not name
Subsystem of SRR9220221.asm1 (Gibbons-Lab/2021_microbiome_course_data), a genome-scale metabolic model of an organism or community that the file does not name. It holds 7 reactions and 12 genes.
The model file names no subsystems; reactions are grouped by the subsystem or pathway that their identifiers have in BiGG, VMH, KEGG or MetaCyc, so a group may be only a fragment of its pathway.

1. 1,3-propanediol dehydrogenase, EC 1.1.1.202
   3-Hydroxypropanal + H+ + NADH <=> 1,3-Propanediol + NAD+  (cytosol)
   Genes: k141_210_11
   Rhea 23188, 23189; KEGG R03119; MetaNetX MNXR94691

2. Glycerol-3-phosphate dehydrogenase (FAD), EC 1.1.5.3, 1.1.99.5
   FAD + Glycerol 3-phosphate <=> Dihydroxyacetone phosphate + FADH2  (cytosol)
   Genes: k141_145_83
   Rhea 31283, 31284; KEGG R00848; MetaNetX MNXR99875

3. Isobutyryl-CoA mutase, EC 5.4.99.13
   Butanoyl-CoA <=> Isobutyryl-CoA  (cytosol)
   Genes: k141_108_7
   Rhea 13141, 13142; KEGG R01181; MetaNetX MNXR100777

4. Inositol 2-dehydrogenase, EC 1.1.1.18
   Myo-Inositol + NAD+ => 2-Inosose + H+ + NADH  (cytosol)
   Genes: k141_217_73
   Rhea 16949, 16950; KEGG R01183; MetaNetX MNXR100842

5. 3-oxoacid CoA-transferase (Succinyl-CoA: acetoacetate), EC 2.8.3.5
   Acetoacetate + Succinyl-CoA <=> Acetoacetyl-CoA + Succinate  (cytosol)
   Genes: k141_108_4 or (k141_109_31 and k141_109_32)
   Rhea 25480, 25481; KEGG R00410; MetaNetX MNXR102148

6. Fumarate reductase / succinate dehydrogenase (irreversible) (periplasmic, membrane potential dissipating)
   2 H+ [periplasm] + Menaquinone 8 [cytosol] + Succinate [cytosol] => Fumarate [cytosol] + 2 H+ [cytosol] + Menaquinol 8 [cytosol]
   Genes: k141_230_163
   MetaNetX MNXR99638

7. Pyruvate,phosphate dikinase., EC 2.7.9.1
   ATP + Phosphate + Pyruvate => AMP + H+ + Phosphoenolpyruvate + Diphosphate  (cytosol)
   Genes: k141_103_11 or k141_116_8 or k141_231_45 or k141_279_14
   Rhea 10756, 10757; KEGG R00206; MetaNetX MNXR103107

Genes: k141_210_11, k141_230_163, k141_145_83, k141_108_7, k141_217_73, k141_108_4, k141_109_31, k141_109_32, k141_103_11, k141_116_8, k141_231_45, k141_279_14